Cofactor and Prosthetic Group Metabolism in an organism or community that the file does not name
Subsystem of 946_or_mb1_mdr_rdr_dp_mb2_lib_bz_fix (JorgeAEP/JorgeEspejel_MasterThesis), a genome-scale metabolic model of an organism or community that the file does not name. It holds 8 reactions and 12 genes.
The model file names no subsystems; reactions are grouped by the subsystem or pathway that their identifiers have in BiGG, VMH, KEGG or MetaCyc, so a group may be only a fragment of its pathway.

- 4-Methyl-5-(2-hydroxyethyl)-thiazole + ATP → 4-Methyl-5-(2-phosphoethyl)-thiazole + ADP + H+ in the cytosol. Hydroxyethylthiazole kinase, no gene assigned.
- Nicotinate D-ribonucleoside + Phosphate ⇌ Nicotinate + Alpha-D-Ribose 1-phosphate + H+ in the cytosol. Nucleotide phosphatase, no gene assigned.
- 4-(1-D-Ribitylamino)-5-aminouracil + 3,4-dihydroxy-2-butanone 4-phosphate → 6,7-Dimethyl-8-(1-D-ribityl)lumazine + 2 H2O + Phosphate in the cytosol. Riboflavin synthase, encoded by DJGOON_03634.
- Iron (Fe3+) + Staphyloferrin A ⇌ Iron bound extracellular staphyloferrin A in the extracellular space. Staphyloferrin A Mediated Iron Acquisition, encoded by DJGOON_04269.
- Iron (Fe3+) + Staphyloferrin B ⇌ Iron bound extracellular staphyloferrin B in the extracellular space. Staphyloferrin B Mediated Iron Acquisition, encoded by DJGOON_04269.
- Hydrogen peroxide + Reduced thioredoxin → 2 H2O + Oxidized thioredoxin in the cytosol. Hydrogen peroxide reductase (thioredoxin) (EC 1.11.1.15, 1.11.1.16), encoded by DJGOON_03376 or (DJGOON_00159 and DJGOON_01343) or (DJGOON_00159 and DJGOON_02646) or (DJGOON_00159 and DJGOON_03376) or (DJGOON_00159 and DJGOON_04108) or (DJGOON_01343 and DJGOON_03595) or (DJGOON_01343 and DJGOON_03609) or (DJGOON_01584 and DJGOON_03609) or (DJGOON_02646 and DJGOON_03595) or (DJGOON_03609 and DJGOON_04108) or (DJGOON_01343 and DJGOON_03594 and DJGOON_03595) or (DJGOON_02646 and DJGOON_03594 and DJGOON_03595).
- NAD+ + N-Lipoyl gcvh-L protein → Nicotinamide + N-Lipoyl ADP-ribose gcvh-L protein in the cytosol. GcvH-L complex ADP ribosylation, no gene assigned.
- H2O + N-Lipoyl ADP-ribose gcvh-L protein → ADPribose + H+ + N-Lipoyl gcvh-L protein in the cytosol. GcvH-L complex reverse ADP ribosylation, encoded by DJGOON_03056.

Genes: DJGOON_03056, DJGOON_03634, DJGOON_04269, DJGOON_03376, DJGOON_00159, DJGOON_01343, DJGOON_02646, DJGOON_04108, DJGOON_03595, DJGOON_03609, DJGOON_01584, DJGOON_03594